Biosynthesis of nucleotide sugars - Crateriforma spongiae
KEGG pathway cspn01250
Organism: Crateriforma spongiae (Prokaryotes > Bacteria > Planctomycetota > Crateriforma)
The steps and any description are KEGG's general ones. This genome's genes are matched to them by orthology.
Only part of this genome's gene assignments is listed here.
Class: Pathway map

[Reactions]
  UDP-N-acetyl-alpha-D-glucosamine => UDP-2-acetamido-2,6-dideoxy-beta-L-arabino-hexos-4-ulose. UDP-N-acetyl-alpha-D-glucosamine <=> UDP-2-acetamido-2,6-dideoxy-beta-L-arabino-hexos-4-ulose + H2O (R09697, EC 4.2.1.115). Catalysed by UDP-N-acetylglucosamine 4,6-dehydratase: pseB (ACLV6H_06915).
  D-Fructose 6-phosphate => D-Glucosamine 6-phosphate. L-Glutamine + D-Fructose 6-phosphate <=> L-Glutamate + D-Glucosamine 6-phosphate (R00768, EC 2.6.1.16). Catalysed by glutamine---fructose-6-phosphate transaminase (isomerizing): glmS (ACLV6H_04755).
  dTDP-glucose => dTDP-4-oxo-6-deoxy-D-glucose. dTDP-glucose <=> dTDP-4-oxo-6-deoxy-D-glucose + H2O (R06513, EC 4.2.1.46). Catalysed by dTDP-glucose 4,6-dehydratase: rfbB (ACLV6H_21030).
  D-Mannose 6-phosphate <=> D-Mannose 1-phosphate (R01818, EC 5.4.2.8). Catalysed by phosphomannomutase: glmM (ACLV6H_20470).
  3-Deoxy-D-manno-octulosonate => CMP-3-deoxy-D-manno-octulosonate. CTP + 3-Deoxy-D-manno-octulosonate <=> Diphosphate + CMP-3-deoxy-D-manno-octulosonate (R03351, EC 2.7.7.38). Catalysed by 3-deoxy-manno-octulosonate cytidylyltransferase (CMP-KDO synthetase): kdsB (ACLV6H_12355).
  alpha-D-Galactose => alpha-D-Galactose 1-phosphate. ATP + alpha-D-Galactose <=> ADP + alpha-D-Galactose 1-phosphate (R01092, EC 2.7.1.6). Catalysed by galactokinase: galK (ACLV6H_22145).
  UDP-N-acetyl-alpha-D-glucosamine <=> UDP-N-acetyl-D-mannosamine (R00420, EC 5.1.3.14). Catalysed by UDP-N-acetylglucosamine 2-epimerase (non-hydrolysing): wecB (ACLV6H_15665), wecB (ACLV6H_21310).
  UDP-glucose <=> UDP-alpha-D-galactose (R00291, EC 5.1.3.2). Catalysed by UDP-glucose 4-epimerase: galE (ACLV6H_14400).
  alpha-D-Glucose 6-phosphate <=> D-Fructose 6-phosphate (R13199, EC 5.3.1.9). Catalysed by glucose-6-phosphate isomerase: ACLV6H_14470.

[Modules complete in this genome]
  UDP-Gal biosynthesis, Gal => UDP-Gal (M00554)
  GDP-Man biosynthesis, Fru-6P => GDP-Man (M01000)
